1123523.3 (emmamglass/PATHGENN): Pyrimidine metabolism
Organism: Staphylococcus aureus subsp. aureus 11819-97
70 reactions and 54 genes.
The model file names no subsystems; reactions are grouped by the subsystem or pathway that their identifiers have in BiGG, VMH, KEGG or MetaCyc, so a group may be only a fragment of its pathway.
Gene identifiers with a prefix, such as pgin:FRZ67_10295, appear to be sequence matches in KEGG and can belong to other species.

- CMP + H2O => Cytidine + Phosphate in the cytosol. Cytidine-5'-Monophosphate Phosphohydrolase (EC 3.1.3.5, 3.1.3.91), encoded by pgin:FRZ67_10295 or sdp:NCTC12225_02140 or smus:C7J88_06165.
- dCTP + Cytidine <=> CMP + H+ + dCDP in the cytosol. dCTP:cytidine 5'-phosphotransferase (EC 2.7.1.48), encoded by dva:DAD186_15460 or sau:SA1439.
- CDP + trdrd <=> dCDP + H2O + trdox in the cytosol. 2'-Deoxycytidine diphosphate:oxidized-thioredoxin 2'-oxidoreductase (EC 1.17.4.1), encoded by sam:MW0693 or pzi:CWO85_01355 or sau:SA0687.
- ATP + dCDP <=> dCTP + ADP in the cytosol. Dcdp Phosphotransferase (EC 2.7.4.6), encoded by sau:SA1301.
- Uridine + dCTP <=> H+ + UMP + dCDP in the cytosol. dCTP:uridine 5'-phosphotransferase (EC 2.7.1.48), encoded by dva:DAD186_15460 or sau:SA1439.
- UMP + H2O => Uridine + Phosphate in the cytosol. Rxnqt-4150 (EC 3.1.3.5), encoded by pgin:FRZ67_10295 or sdp:NCTC12225_02140 or smus:C7J88_06165.
- ITP + Uridine <=> H+ + IDP + UMP in the cytosol. ITP:uridine 5'-phosphotransferase (EC 2.7.1.48), encoded by dva:DAD186_15460 or sau:SA1439.
- ITP + Cytidine <=> CMP + H+ + IDP in the cytosol. ITP:cytidine 5'-phosphotransferase (EC 2.7.1.48), encoded by dva:DAD186_15460 or sau:SA1439.
- Uridine + dUTP <=> H+ + UMP + dUDP in the cytosol. dUTP:uridine 5'-phosphotransferase (EC 2.7.1.48), encoded by dva:DAD186_15460 or sau:SA1439.
- dGTP + Uridine <=> H+ + UMP + dGDP in the cytosol. dGTP:uridine 5'-phosphotransferase (EC 2.7.1.48), encoded by dva:DAD186_15460 or sau:SA1439.
- GTP + Uridine <=> GDP + H+ + UMP in the cytosol. GTP:uridine 5'-phosphotransferase (EC 2.7.1.48), encoded by dva:DAD186_15460 or sau:SA1439.
- UTP + Uridine <=> UDP + H+ + UMP in the cytosol. UTP:uridine 5'-phosphotransferase (EC 2.7.1.48), encoded by dva:DAD186_15460 or sau:SA1439.
- Uridine + TTP <=> H+ + UMP + dTDP in the cytosol. dTTP:uridine 5'-phosphotransferase (EC 2.7.1.48), encoded by dva:DAD186_15460 or sau:SA1439.
- ATP + Uridine <=> ADP + H+ + UMP in the cytosol. ATP:uridine 5'-phosphotransferase (EC 2.7.1.48), encoded by dva:DAD186_15460 or sau:SA1439.
- dATP + Uridine <=> H+ + UMP + dADP in the cytosol. dATP:uridine 5'-phosphotransferase (EC 2.7.1.48), encoded by dva:DAD186_15460 or sau:SA1439.
- ATP + H+ + UMP <=> ADP + UDP in the cytosol. Ump Kinase (EC 2.7.4.14, 2.7.4.22, 2.7.4.4), encoded by sau:SA1101 or sau:SA1309.
- dATP + Cytidine <=> CMP + H+ + dADP in the cytosol. dATP:cytidine 5'-phosphotransferase (EC 2.7.1.48), encoded by dva:DAD186_15460 or sau:SA1439.
- dTDP + ATP <=> TTP + ADP in the cytosol. Dtdp Phosphotransferase (EC 2.7.4.6), encoded by sau:SA1301.
- TTP + Cytidine <=> CMP + H+ + dTDP in the cytosol. dTTP:cytidine 5'-phosphotransferase (EC 2.7.1.48), encoded by dva:DAD186_15460 or sau:SA1439.
- ATP + H+ + dTMP <=> ADP + dTDP in the cytosol. Thymidylate Kinase (EC 2.7.4.12, 2.7.4.13, 2.7.4.9), encoded by sam:MW0437.
- dGTP + Cytidine <=> CMP + H+ + dGDP in the cytosol. dGTP:cytidine 5'-phosphotransferase (EC 2.7.1.48), encoded by dva:DAD186_15460 or sau:SA1439.
- UDP + trdrd <=> dUDP + H2O + trdox in the cytosol. 2'-Deoxyuridine 5'-diphosphate:oxidized-thioredoxin (EC 1.17.4.1), encoded by sam:MW0693 or pzi:CWO85_01355 or sau:SA0687.
- ATP + dUDP <=> ADP + dUTP in the cytosol. Dudp Phosphotransferase (EC 2.7.4.6), encoded by sau:SA1301.
- dUTP + H2O => PPi + 2 H+ + dUMP in the cytosol. Dutp Pyrophosphatase (EC 3.6.1.19, 3.6.1.23), encoded by sala:ESZ53_13140 or sam:MW1034 or suz:MS7_1480.
- dUMP + H2O => Deoxyuridine + Phosphate in the cytosol. 5'-Nucleotidase (Dump) (EC 3.1.3.5), encoded by msq:BKP64_14525 or pgin:FRZ67_10295 or sdp:NCTC12225_02140 or smus:C7J88_06165.
- Phosphate + Deoxyuridine <=> Uracil + deoxyribose-1-phosphate in the cytosol. deoxyuridine:orthophosphate 2-deoxy-D-ribosyltransferase (EC 2.4.2.1, 2.4.2.23, 2.4.2.3), encoded by sau:SA1940 or sau:SA0131 or sas:SAS2039.
- Uracil + PRPP => PPi + H+ + UMP in the cytosol. UMP diphosphorylase (EC 2.4.2.9), encoded by sau:SA1041 or sau:SA1914.
- Uracil + ribose-5-phosphate <=> Pseudouridine 5'-phosphate + H2O in the cytosol. 5-ribosyluracil 5-phosphate synthetase (EC 3.2.-.-, 4.2.1.70), encoded by sau:SA0301.
- Pseudouridine + ATP <=> ADP + H+ + Pseudouridine 5'-phosphate in the cytosol. ATP:pseudouridine 5'-phosphotransferase (EC 2.7.1.83), encoded by suz:MS7_0301.
- Phosphate + Uridine <=> Uracil + Ribose 1-phosphate in the cytosol. Uridine:Phosphate Alpha-D-Ribosyltransferase (EC 2.4.2.2, 2.4.2.3), encoded by sas:SAS2039.
- Cytosine + Ribose 1-phosphate => Phosphate + Cytidine in the cytosol. Cytidine:orthophosphate alpha-D-ribosyltransferase (EC 2.4.2.2), encoded by sas:SAS2039.
- UTP + Cytidine <=> UDP + CMP + H+ in the cytosol. UTP:cytidine 5'-phosphotransferase (EC 2.7.1.48), encoded by dva:DAD186_15460 or sau:SA1439.
- dUTP + Cytidine <=> CMP + H+ + dUDP in the cytosol. dUTP:cytidine 5'-phosphotransferase (EC 2.7.1.48), encoded by dva:DAD186_15460 or sau:SA1439.
- ATP + H+ + dUMP <=> ADP + dUDP in the cytosol. ATP:dUMP phosphotransferase (EC 2.7.4.4, 2.7.4.9), encoded by sam:MW0437.
- ATP + Cytidine <=> ADP + CMP + H+ in the cytosol. ATP:cytidine 5'-phosphotransferase (EC 2.7.1.-, 2.7.1.213, 2.7.1.48), encoded by dva:DAD186_15460 or sau:SA1439.
- GTP + Cytidine <=> GDP + CMP + H+ in the cytosol. GTP:cytidine 5'-phosphotransferase (EC 2.7.1.-, 2.7.1.48), encoded by dva:DAD186_15460 or sau:SA1439.
- H2O + H+ + Cytidine <=> NH3 + Uridine in the cytosol. Cytidine Deaminase (EC 3.5.4.5), encoded by sau:SA1397.
- Phosphate + Thymidine <=> Thymine + deoxyribose-1-phosphate in the cytosol. Thymidine:Phosphate Deoxy-Alpha-D-Ribosyltransferase (EC 2.4.2.2, 2.4.2.4), encoded by sas:SAS2039.
- 5-Methylcytosine + H2O + H+ <=> Thymine + NH3 in the cytosol. 5-Methylcytosine aminohydrolase (EC 3.5.4.1), encoded by sfa:Sfla_2548.
- ATP + Deoxyuridine <=> ADP + H+ + dUMP in the cytosol. ATP:deoxyuridine 5'-phosphotransferase (EC 2.7.1.21), encoded by sam:MW2043.
- H2O + H+ + dCMP <=> NH3 + dUMP in the cytosol. Dcmp Aminohydrolase (EC 3.5.4.12), encoded by sau:SA1417.
- 5-10-Methylenetetrahydrofolate + dUMP => dTMP + Dihydrofolate in the cytosol. 5,10-Methylenetetrahydrofolate:dUMP C-methyltransferase (EC 2.1.1.45), encoded by suz:MS7_1383.
- dTMP + H2O => Thymidine + Phosphate in the cytosol. 5'-nucleotidase (dTMP) (EC 3.1.3.35, 3.1.3.5), encoded by msq:BKP64_14525 or pgin:FRZ67_10295 or sdp:NCTC12225_02140 or smus:C7J88_06165.
- Thymidine + ATP <=> dTMP + ADP + H+ in the cytosol. ATP:thymidine 5'-phosphotransferase (EC 2.7.1.21), encoded by sam:MW2043.
- H2O + H+ + Deoxycytidine <=> NH3 + Deoxyuridine in the cytosol. Deoxycytidine aminohydrolase (EC 3.5.4.14, 3.5.4.5), encoded by sau:SA1397.
- trdox + NADPH + H+ <=> trdrd + NADP in the cytosol. Thioredoxin Reductase (Nadph) (EC 1.6.4.5, 1.8.1.9), encoded by sphz:E3D81_00260 or rpa:RPA3954 or tnr:Thena_0898 or kyr:CVV65_01460 or elm:ELI_0642 or msal:DSM43276_02439 or myn:MyAD_13165 or fpf:DCC35_03125 or sam:MW1368 or sau:SA0719.
- ATP + H+ + dCMP <=> ADP + dCDP in the cytosol. Cytidylate Kinase (EC 2.7.4.14, 2.7.4.25), encoded by sau:SA1309.
- Orotidylic acid + PPi + H+ <=> Orotate + PRPP in the cytosol. OPRT (EC 2.4.2.10), encoded by sau:SA1048.
- NAD + S-Dihydroorotate <=> NADH + H+ + Orotate in the cytosol. (S)-Dihydroorotate:Nad+ Oxidoreductase (EC 1.3.1.14, 1.3.3.2), encoded by metz:METMT2_1214.
- H2O + 2 ATP + L-Glutamine + H2CO3 => 2 ADP + Phosphate + L-Glutamate + 2 H+ + Carbamoylphosphate in the cytosol. CARBPSYN-RXN (EC 6.3.5.5), encoded by sau:SA1045 or haxi:HAALTHF_04080n or suz:MS7_1160.
- L-Aspartate + Carbamoylphosphate => Phosphate + H+ + N-Carbamoyl-L-aspartate in the cytosol. ASPCARBTRANS-RXN (EC 2.1.3.2), encoded by suz:MS7_1157.
- N-Carbamoyl-L-aspartate + H+ <=> S-Dihydroorotate + H2O in the cytosol. Dihydroorotase (EC 3.5.2.3), encoded by sah:SaurJH1_1285.
- O2 + S-Dihydroorotate => H2O2 + Orotate in the cytosol. Dihydroorotate Dehydrogenase (Ambiguous) (EC 1.3.3.1, 1.3.98.1), encoded by sac:SACOL2606.
- ATP + UDP <=> ADP + UTP in the cytosol. ATP:UDP phosphotransferase (EC 2.7.4.6), encoded by sau:SA1301.
- UTP + H2O + ATP + L-Glutamine => ADP + Phosphate + L-Glutamate + CTP + 2 H+ in the cytosol. CTP synthase (EC 6.3.4.2), encoded by hhm:BN341_18130 or sau:SA1929.
- ATP + CDP <=> ADP + CTP in the cytosol. ATP:CDP phosphotransferase (EC 2.7.4.6), encoded by sau:SA1301.
- ATP + NH3 + UTP => ADP + Phosphate + CTP + 2 H+ in the cytosol. Utp:Ammonia Ligase (Adp-Forming) (EC 6.3.4.2), encoded by hhm:BN341_18130 or sau:SA1929.
- 2'-Deoxy-5-hydroxymethylcytidine-5'-diphosphate + ATP <=> 2'-Deoxy-5-hydroxymethylcytidine-5'-triphosphate + ADP in the cytosol. Atp:2'-Deoxy-5-Hydroxymethylcytidine-5'-Diphosphate Phosphotransferase (EC 2.7.4.6), encoded by sau:SA1301.
- 2',3'-Cyclic UMP + H2O <=> 3'-UMP + H+ in the cytosol. 2',3'-Cyclic UMP 3'-nucleotidohydrolase (EC 3.1.4.16), encoded by suf:SARLGA251_01190 or smus:C7J88_06165 or skl:C7J89_10895.
- H2O + 3'-UMP => Phosphate + Uridine in the cytosol. 3'-nucleotidase (3'-UMP) (EC 3.1.3.6), encoded by suf:SARLGA251_01190 or smus:C7J88_06165 or skl:C7J89_10895.
- 2',3'-Cyclic CMP + H2O <=> 3'-CMP + H+ in the cytosol. 2',3'-Cyclic CMP 3'-nucleotidohydrolase (EC 3.1.4.16), encoded by suf:SARLGA251_01190 or smus:C7J88_06165 or skl:C7J89_10895.
- H2O + 3'-CMP => Phosphate + Cytidine in the cytosol. 3'-nucleotidase (3'-cMP) (EC 3.1.3.6), encoded by suf:SARLGA251_01190 or smus:C7J88_06165 or skl:C7J89_10895.
- (2Z)-3-(carbamoylamino)prop-2-eneperoxoic acid + H2O <=> (2Z)-3-aminoprop-2-eneperoxoic acid + H+ + Carbamate in the cytosol. (Z)-3-ureidoacrylate-peracid amidohydrolase (EC 3.5.1.-, 3.5.1.110), encoded by rhz:RHPLAN_37880.
- (2Z)-3-(carbamoylamino)prop-2-enoate + H2O => (2Z)-3-aminoprop-2-enoate + H+ + Carbamate in the cytosol. Ureidoacrylate Amidohydrolase (EC 3.5.1.110), encoded by rhz:RHPLAN_37880.
- H+ + Orotidylic acid => CO2 + UMP in the cytosol. ODCase (EC 4.1.1.23), encoded by sah:SaurJH1_1288.
- Hydracrylic acid + NADP <=> 3-Oxopropanoate + NADPH + H+ in the cytosol. 3-Hydroxypropionate:Nadp+ Oxidoreductase (EC 1.1.1.-, 1.1.1.298), encoded by asl:Aeqsu_1106.
- ATP + CMP + H+ <=> ADP + CDP in the cytosol. Cytidylate Kinase (EC 2.7.4.14, 2.7.4.25), encoded by sau:SA1309.
- H2O + H+ + Cytosine => NH3 + Uracil in the cytosol. Cytosine aminohydrolase (EC 3.5.4.1), encoded by sfa:Sfla_2548.
- dCMP + H2O => Phosphate + Deoxycytidine in the cytosol. 5'-Nucleotidase (Dcmp) (EC 3.1.3.-, 3.1.3.5), encoded by msq:BKP64_14525 or pgin:FRZ67_10295 or sdp:NCTC12225_02140 or smus:C7J88_06165.
- ATP + Deoxycytidine <=> ADP + H+ + dCMP in the cytosol. ATP:deoxycitidine 5'-phosphotransferase (EC 2.7.1.145, 2.7.1.74), encoded by sau:SA0514.

Genes: msq:BKP64_14525, pgin:FRZ67_10295, sdp:NCTC12225_02140, smus:C7J88_06165, sphz:E3D81_00260, rpa:RPA3954, tnr:Thena_0898, kyr:CVV65_01460, elm:ELI_0642, msal:DSM43276_02439, myn:MyAD_13165, fpf:DCC35_03125, sam:MW1368, sau:SA0719, sau:SA1048, hhm:BN341_18130, sau:SA1929, sau:SA1940, sau:SA0131, sas:SAS2039, sam:MW0693, pzi:CWO85_01355, sau:SA0687, sau:SA0514, sau:SA1045, haxi:HAALTHF_04080n, suz:MS7_1160, sau:SA1041, sau:SA1914, sala:ESZ53_13140, sam:MW1034, suz:MS7_1480, sau:SA1301, sau:SA1417, sah:SaurJH1_1285, sac:SACOL2606, suf:SARLGA251_01190, skl:C7J89_10895, rhz:RHPLAN_37880, sah:SaurJH1_1288, suz:MS7_1157, dva:DAD186_15460, sau:SA1439, asl:Aeqsu_1106, sau:SA0301, sam:MW2043, sau:SA1101, sau:SA1309, sam:MW0437, sau:SA1397, suz:MS7_1383, sfa:Sfla_2548, suz:MS7_0301, metz:METMT2_1214